Path2Models BMID000000141891: beta-Alanine metabolism
Organism: Rhizobium leguminosarum bv. trifolii (strain WSM1325)
16 reactions and 31 genes.
The model assigns no subsystems; reactions are grouped by the KEGG pathway of their KEGG reaction, so a group may be only a fragment of its pathway. Arrows are two-way because the pipeline did not curate directions.

reaction | equation | compartment | EC | gene rule | PMID
MNXR55842_i: Propanoyl-CoA:(acceptor) 2,3-oxidoreductase | H(+) + propionyl-CoA(4-) + FAD <=> H(+) + FADH2 + acryloyl-CoA(4-) | intracellular | 1.3.8.7, 1.3.99.3 | Rleg_4124 or Rleg_6429 | -
MNXR4458_i: 3-Hydroxypropionyl-CoA hydro-lyase | H2O + acryloyl-CoA(4-) <=> 3-hydroxypropanoyl-CoA(4-) | intracellular | 4.2.1.116, 4.2.1.17 | Rleg_0244 or Rleg_0257 or Rleg_4640 or MetaCyc_GHX2_4703_MONOMER | -
MNXR160_i: R03158 | H(+) + CoA + 3-hydroxypropanoate <=> 3-hydroxypropanoyl-CoA(4-) + H2O | intracellular | 3.1.2.4 | MetaCyc_GHX2_260_MONOMER | -
MNXR3439_i: malonyl-CoA carboxy-lyase (acetyl-CoA-forming) | H(+) + malonyl-CoA(5-) <=> CO(2) + acetyl-CoA(4-) | intracellular | 4.1.1.9 | Rleg_0615 | -
MNXR3607_i: 3-Oxopropanoate:NAD+ oxidoreductase (decarboxylating, CoA-acetylating) | CoA + 3-oxopropanoate + NAD(+) <=> NADH(2-) + CO(2) + acetyl-CoA(4-) | intracellular | 1.2.1.-, 1.2.1.18, 1.2.1.27 | Rleg_0419 or MetaCyc_GHX2_425_MONOMER | -
MNXR5704_i: 3-Oxopropanoate:NADP+ oxidoreductase (decarboxylating, CoA-acetylating) | CO(2) + acetyl-CoA(4-) + NADPH <=> CoA + 3-oxopropanoate + NADP(+) | intracellular | 1.2.1.-, 1.2.1.18 | Rleg_0419 | -
MNXR738_i: L-Alanine:3-oxopropanoate aminotransferase | 3-oxopropanoate + L-alanine zwitterion <=> beta-alanine zwitterion + pyruvate | intracellular | 2.6.1.18 | Rleg_3097 or Rleg_4783 or Rleg_4356 or MetaCyc_GHX2_4846_MONOMER | -
MNXR32735_i: beta-alanine:2-oxoglutarate aminotransferase | 3-oxopropanoate + L-glutamate <=> beta-alanine zwitterion + 2-oxoglutarate | intracellular | 2.6.1.19, 2.6.1.55 | Rleg_4356 or Rleg_3097 or Rleg_4783 or MetaCyc_GHX2_4415_MONOMER | -
MNXR4088_i: (R)-Pantoate:beta-alanine ligase (AMP-forming) | H(+) + diphosphate(3-) + AMP + (R)-pantothenate <=> beta-alanine zwitterion + ATP + (R)-pantoate | intracellular | 6.3.2.1 | Rleg_4723 or MetaCyc_GHX2_4786_MONOMER | -
MNXR938_i: 3-aminopropanal:NAD+ oxidoreductase | H2O + 3-ammoniopropanal + NAD(+) <=> 2 H(+) + NADH(2-) + beta-alanine zwitterion | intracellular | 1.2.1.-, 1.2.1.19, 1.2.1.3, 1.2.1.5, 1.2.1.8 | Rleg_0442 or Rleg_2281 or Rleg_3171 or Rleg_3801 or Rleg_4113 or Rleg_5026 or Rleg_6546 | -
MNXR5290_i: N-Carbamoyl-beta-alanine amidohydrolase | 2 H(+) + H2O + N-carbamoyl-beta-alaninate <=> CO(2) + beta-alanine zwitterion + NH4(+) | intracellular | 3.5.1.6 | - | -
MNXR337_i: 4-aminobutanal:NAD+ 1-oxidoreductase | H2O + 4-ammoniobutanal + NAD(+) <=> 2 H(+) + NADH(2-) + 4-aminobutanoate | intracellular | 1.2.1.-, 1.2.1.19, 1.2.1.3 | Rleg_3727 or Rleg_0442 or Rleg_2281 or Rleg_3171 or Rleg_3801 or Rleg_4113 or Rleg_5026 or Rleg_6546 or MetaCyc_GHX2_3769_MONOMER | -
MNXR5810_i: 5,6-Dihydrouracil:NAD+ oxidoreductase | H(+) + NADH(2-) + uracil <=> 5,6-dihydrouracil + NAD(+) | intracellular | 1.3.1.1 | MetaCyc_GHX2_3314_MONOMER | -
MNXR1580_i: 5,6-Dihydrouracil amidohydrolase | H2O + 5,6-dihydrouracil <=> H(+) + N-carbamoyl-beta-alaninate | intracellular | 3.5.2.2 | Rleg_3293 or Rleg_5687 or MetaCyc_GHX2_6409_MONOMER | -
MNXR1810_i: 5,6-Dihydrouracil:NADP+ oxidoreductase | H(+) + uracil + NADPH <=> NADP(+) + 5,6-dihydrouracil | intracellular | 1.3.1.1, 1.3.1.2 | MetaCyc_GHX2_3314_MONOMER | -
MNXR161_i: 3-hydroxypropanoate:NAD+ oxidoreductase | H(+) + NADH(2-) + 3-oxopropanoate <=> NAD(+) + 3-hydroxypropanoate | intracellular | 1.1.1.59 | MetaCyc_GHX2_5623_MONOMER | -